One subsystem of Path2Models BMID000000141391, a genome-scale metabolic model of Rhodobacter capsulatus (strain ATCC BAA-309 / NBRC 16581 / SB1003): 1 reaction and 3 genes.
The model assigns no subsystems; reactions are grouped by the KEGG pathway of their KEGG reaction, so a group may be only a fragment of its pathway. Arrows are two-way because the pipeline did not curate directions.

reaction | equation | compartment | EC | gene rule | PMID
sedoheptulose-7-phosphate:D-glyceraldehyde-3-phosphate glycolaldehydetransferase | sedoheptulose 7-phosphate(2-) + 1-deoxy-1-imino-D-erythrose 4-phosphate ⇌ 3-amino-3-deoxy-D-fructose 6-phosphate + D-ribose 5-phosphate | intracellular | 2.2.1.-, 2.2.1.1 | tkt or tkt or RCAP_RS13145 or RCAP_RS13150 | -

Genes: tkt, RCAP_RS13145, RCAP_RS13150

Subsystem: Biosynthesis of ansamycins